# Cardiolipin Biosynthesis CL(8:0/15:0/19:0/19:0) (SMP0310883)

Organism: Mus musculus
Category: Metabolite Pathway / Metabolic

## Description
Cardiolipin (CL) is an important component of the inner mitochondrial membrane where it constitutes about 20% of the total lipid composition. It is essential for the optimal function of numerous enzymes that are involved in mitochondrial energy metabolism (Wikipedia). Cardiolipin biosynthesis occurs mainly in the mitochondria, but there also exists an alternative synthesis route for CDP-diacylglycerol that takes place in the endoplasmic reticulum. This second route may supplement this pathway. All membrane-localized enzymes are coloured dark green in the image. First, dihydroxyacetone phosphate (or glycerone phosphate) from glycolysis is used by the cytosolic enzyme glycerol-3-phosphate dehydrogenase [NAD(+)] to synthesize sn-glycerol 3-phosphate. Second, the mitochondrial outer membrane enzyme glycerol-3-phosphate acyltransferase esterifies an acyl-group to the sn-1 position of sn-glycerol 3-phosphate to form 1-acyl-sn-glycerol 3-phosphate (lysophosphatidic acid or LPA). Third, the enzyme 1-acyl-sn-glycerol-3-phosphate acyltransferase converts LPA into phosphatidic acid (PA or 1,2-diacyl-sn-glycerol 3-phosphate) by esterifying an acyl-group to the sn-2 position of the glycerol backbone. PA is then transferred to the inner mitochondrial membrane to continue cardiolipin synthesis. Fourth, magnesium-dependent phosphatidate cytidylyltransferase catalyzes the conversion of PA into CDP-diacylglycerol. Fifth, CDP-diacylglycerol--glycerol-3-phosphate 3-phosphatidyltransferase synthesizes phosphatidylglycerophosphate (PGP). Sixth, phosphatidylglycerophosphatase and protein-tyrosine phosphatase dephosphorylates PGP to form phosphatidylglycerol (PG). Last, cardiolipin synthase catalyzes the synthesis of cardiolipin by transferring a phosphatidyl group from a second CDP-diacylglycerol to PG. It requires a divalent metal cation cofactor.

## Reactions among these elements
1. Dihydroxyacetone phosphate + NADH => Glycerol 3-phosphate + NAD; catalyst: Glycerol-3-phosphate dehydrogenase [NAD(+)], cytoplasmic (Gpd1)
2. Octanoyl-CoA + Glycerol 3-phosphate => Coenzyme A + LysoPA(8:0/0:0); catalyst: Glycerol-3-phosphate acyltransferase (Gpam)
3. LysoPA(8:0/0:0) + Pentadecanoyl-CoA => Coenzyme A + PA(8:0/15:0); catalyst: 1-Acyl-sn-glycerol-3-phosphate acyltransferase epsilon

## Proteins
Glycerol-3-phosphate dehydrogenase [NAD(+)], cytoplasmic (Gpd1, P13707); Glycerol-3-phosphate dehydrogenase [NAD(+)], cytoplasmic (Gpd1, Q5DTS5); 1-Acyl-sn-glycerol-3-phosphate acyltransferase epsilon (Agpat5, Q9D1E8); 1-acyl-sn-glycerol-3-phosphate acyltransferase epsilon (Agpat5, Q8CGN6); Phosphatidate cytidylyltransferase 2 (Cds2, Q99L43); Phosphatidate cytidylyltransferase 2 (Cds2, Q6NSU1); CDP-diacylglycerol--glycerol-3-phosphate 3-phosphatidyltransferase, mitochondrial (Pgs1, Q8BHF7); CDP-diacylglycerol--glycerol-3-phosphate 3-phosphatidyltransferase, mitochondrial (Pgs1, Q8R4R7); Phosphatidylglycerophosphatase and protein-tyrosine phosphatase 1 (Ptpmt1, Q66GT5); Phosphatidylglycerophosphatase and protein-tyrosine phosphatase 1 (Ptpmt1, Q9D622); Glycerol-3-phosphate acyltransferase; Cardiolipin synthase

## Genes in the diagram
Gpam, Crls1

## Metabolites
CDP-DG(19:0/19:0); Coenzyme A; Cytidine monophosphate; Cytidine triphosphate; Dihydroxyacetone phosphate; Glycerol 3-phosphate; Hydrogen Ion; LysoPA(8:0/0:0); NAD; NADH; Octanoyl-CoA; PA(8:0/15:0); Pentadecanoyl-CoA; PG(16:0/16:0); Phosphate; Pyrophosphate; Water

## References
PMID 3027100, PMID 3755721, PMID 3015943, PMID 1721057, PMID 16682971, PMID 16141072